Pathway: Protein export - Burkholderia sp. MS389
KEGG pathway burm03060
Organism: Burkholderia sp. MS389 (Prokaryotes > Bacteria > Betaproteobacteria > Burkholderia)
Derived from the reference map by orthology, which does not show that the pathway is active here.
Only part of this genome's gene assignments is listed here.
Class: Genetic Information Processing > Folding, sorting and degradation

The protein export is the active transport of proteins from the cytoplasm to the exterior of the cell, or to the periplasmic compartment in Gram-negative bacteria. The sec dependent pathway is the general protein export system that transports newly synthesized proteins into or across the cell membrane. The translocation channel is formed from a conserved trimeric membrane protein complex, called the Sec61/SecY complex. The twin-arginine translocation (Tat) pathway is another protein transport system that transports folded proteins in bacteria, archaea, and chloroplasts. Many Tat systems comprise three functionally different membrane proteins, TatA, TatB, and TatC, but TatA and TatE seem to have overlapping functions, with TatA having by far the more important role.

## Genes
ffs (GJG85_09420): signal recognition particle 4.5S RNA [K01983]
secA (GJG85_02905): (GenBank) preprotein translocase subunit SecA [K03070; EC 7.4.2.8]
secB (GJG85_15110): preprotein translocase subunit SecB [K03071]
secE (GJG85_01615): preprotein translocase subunit SecE [K03073]
secF (GJG85_03650): preprotein translocase subunit SecF [K03074]
secG (GJG85_12000): preprotein translocase subunit SecG [K03075]
secY (GJG85_01785): preprotein translocase subunit SecY [K03076]
lepB (GJG85_05625): (GenBank) signal peptidase I [K03100; EC 3.4.21.89]
GJG85_13400: lipoprotein signal peptidase [K03101; EC 3.4.23.36]
GJG85_03020: signal recognition particle protein [K03106; EC 3.6.5.4]
ftsY (GJG85_14895): fused signal recognition particle receptor [K03110]
tatA (GJG85_02120): sec-independent protein translocase protein TatA [K03116]
tatB (GJG85_02125): sec-independent protein translocase protein TatB [K03117]
tatC (GJG85_02130): sec-independent protein translocase protein TatC [K03118]
yajC (GJG85_03660): preprotein translocase subunit YajC [K03210]
yidC (GJG85_00170): (GenBank) membrane protein insertase YidC [K03217]
